# Cardiolipin Biosynthesis CL(20:2(11Z,14Z)/18:1(9Z)/20:3(11Z,14Z,17Z)/18:0) (SMP0699043)

Organism: Rattus norvegicus
Category: Metabolite Pathway / Metabolic
Propagated by homology from SMP0240610

## Description
Cardiolipin (CL) is an important component of the inner mitochondrial membrane where it constitutes about 20% of the total lipid composition. It is essential for the optimal function of numerous enzymes that are involved in mitochondrial energy metabolism (Wikipedia). Cardiolipin biosynthesis occurs mainly in the mitochondria, but there also exists an alternative synthesis route for CDP-diacylglycerol that takes place in the endoplasmic reticulum. This second route may supplement this pathway. All membrane-localized enzymes are coloured dark green in the image. First, dihydroxyacetone phosphate (or glycerone phosphate) from glycolysis is used by the cytosolic enzyme glycerol-3-phosphate dehydrogenase [NAD(+)] to synthesize sn-glycerol 3-phosphate. Second, the mitochondrial outer membrane enzyme glycerol-3-phosphate acyltransferase esterifies an acyl-group to the sn-1 position of sn-glycerol 3-phosphate to form 1-acyl-sn-glycerol 3-phosphate (lysophosphatidic acid or LPA). Third, the enzyme 1-acyl-sn-glycerol-3-phosphate acyltransferase converts LPA into phosphatidic acid (PA or 1,2-diacyl-sn-glycerol 3-phosphate) by esterifying an acyl-group to the sn-2 position of the glycerol backbone. PA is then transferred to the inner mitochondrial membrane to continue cardiolipin synthesis. Fourth, magnesium-dependent phosphatidate cytidylyltransferase catalyzes the conversion of PA into CDP-diacylglycerol. Fifth, CDP-diacylglycerol--glycerol-3-phosphate 3-phosphatidyltransferase synthesizes phosphatidylglycerophosphate (PGP). Sixth, phosphatidylglycerophosphatase and protein-tyrosine phosphatase dephosphorylates PGP to form phosphatidylglycerol (PG). Last, cardiolipin synthase catalyzes the synthesis of cardiolipin by transferring a phosphatidyl group from a second CDP-diacylglycerol to PG. It requires a divalent metal cation cofactor.

## References
PMID 15057822, PMID 22673903, PMID 15489334, PMID 15632090